One subsystem of Generated by homology with MetaCyc database (JunGeng/Microbiota-D3), a genome-scale metabolic model of Hoylesella buccalis ATCC 35310: 3 reactions and 3 genes.

- GTP + IMP + L-aspartate => adenylo-succinate + GDP + 2 H+ + phosphate in the system. adenylosuccinate synthetase;adenylosuccinate synthase (EC 6.3.4.4), encoded by WP_004347698.1.
- adenylo-succinate <=> AMP + fumarate in the system. adenylosuccinate lyase (EC 4.3.2.2), encoded by purB [WP_004349198.1].
- AMP + ATP <=> 2 ADP in the system. adenylate kinase;AMP kinase (EC 2.7.4.3), encoded by WP_004351035.1.

Genes: purB, WP_004347698.1, WP_004351035.1

Subsystem: adenosine ribonucleotides de novo biosynthesis